Aminoacyl-tRNA biosynthesis - Arsenophonus endosymbiont of Aleurodicus dispersus
KEGG pathway aen00970
Organism: Arsenophonus endosymbiont of Aleurodicus dispersus (Prokaryotes > Bacteria > Enterobacteria > Arsenophonus)
The steps and any description are KEGG's general ones. This genome's genes are matched to them by orthology.
Only part of this genome's gene assignments is listed here.
Class: Genetic Information Processing > Translation

## Reactions
  L-Tyrosine => L-Tyrosyl-tRNA(Tyr). ATP + L-Tyrosine + tRNA(Tyr) <=> AMP + Diphosphate + L-Tyrosyl-tRNA(Tyr) (R02918, EC 6.1.1.1). Catalysed by tyrosyl-tRNA synthetase: tyrS (ARADI_0262).
  L-Alanine => L-Alanyl-tRNA. ATP + L-Alanine + tRNA(Ala) <=> AMP + Diphosphate + L-Alanyl-tRNA (R03038, EC 6.1.1.7). Catalysed by alanyl-tRNA synthetase: alaS (ARADI_0414).
  L-Arginine => L-Arginyl-tRNA(Arg). ATP + L-Arginine + tRNA(Arg) <=> AMP + Diphosphate + L-Arginyl-tRNA(Arg) (R03646, EC 6.1.1.19). Catalysed by arginyl-tRNA synthetase: argS (ARADI_0250).
  L-Asparagine => L-Asparaginyl-tRNA(Asn). ATP + L-Asparagine + tRNA(Asn) <=> AMP + Diphosphate + L-Asparaginyl-tRNA(Asn) (R03648, EC 6.1.1.22). Catalysed by asparaginyl-tRNA synthetase: asnS (ARADI_0288).
  L-Cysteine => L-Cysteinyl-tRNA(Cys). ATP + L-Cysteine + tRNA(Cys) <=> AMP + Diphosphate + L-Cysteinyl-tRNA(Cys) (R03650, EC 6.1.1.16). Catalysed by cysteinyl-tRNA synthetase: cysS (ARADI_0305).
  L-Glutamine => Glutaminyl-tRNA. ATP + L-Glutamine + tRNA(Gln) <=> AMP + Diphosphate + Glutaminyl-tRNA (R03652, EC 6.1.1.18). Catalysed by glutaminyl-tRNA synthetase: glnS (ARADI_0161).
  Glycine => Glycyl-tRNA(Gly). ATP + Glycine + tRNA(Gly) <=> AMP + Diphosphate + Glycyl-tRNA(Gly) (R03654, EC 6.1.1.14). Catalysed by glycyl-tRNA synthetase alpha chain: glyQ (ARADI_0196); glycyl-tRNA synthetase beta chain: glyS (ARADI_0197).
  L-Histidine => L-Histidyl-tRNA(His). ATP + L-Histidine + tRNA(His) <=> AMP + Diphosphate + L-Histidyl-tRNA(His) (R03655, EC 6.1.1.21). Catalysed by histidyl-tRNA synthetase: hisS (ARADI_0532).
  L-Isoleucine => L-Isoleucyl-tRNA(Ile). ATP + L-Isoleucine + tRNA(Ile) <=> AMP + Diphosphate + L-Isoleucyl-tRNA(Ile) (R03656, EC 6.1.1.5). Catalysed by isoleucyl-tRNA synthetase: ileS (ARADI_0028).
  L-Leucine => L-Leucyl-tRNA. ATP + L-Leucine + tRNA(Leu) <=> AMP + Diphosphate + L-Leucyl-tRNA (R03657, EC 6.1.1.4). Catalysed by leucyl-tRNA synthetase: leuS (ARADI_0152).
  L-Lysine => L-Lysyl-tRNA. ATP + L-Lysine + tRNA(Lys) <=> AMP + Diphosphate + L-Lysyl-tRNA (R03658, EC 6.1.1.6). Catalysed by lysyl-tRNA synthetase, class II: lysS (ARADI_0388).
  L-Methionine => L-Methionyl-tRNA. ATP + L-Methionine + tRNA(Met) <=> AMP + Diphosphate + L-Methionyl-tRNA (R03659, EC 6.1.1.10). Catalysed by methionyl-tRNA synthetase: metG (ARADI_0120).
  L-Methionyl-tRNA + 10-Formyltetrahydrofolate <=> Tetrahydrofolate + N-Formylmethionyl-tRNA (R03940, EC 2.1.2.9). Catalysed by methionyl-tRNA formyltransferase: fmt (ARADI_0470).
  L-Phenylalanine => L-Phenylalanyl-tRNA(Phe). ATP + L-Phenylalanine + tRNA(Phe) <=> AMP + Diphosphate + L-Phenylalanyl-tRNA(Phe) (R03660, EC 6.1.1.20). Catalysed by phenylalanyl-tRNA synthetase alpha chain: pheS (ARADI_0216); phenylalanyl-tRNA synthetase beta chain: pheT (ARADI_0217).
  L-Proline => L-Prolyl-tRNA(Pro). ATP + L-Proline + tRNA(Pro) <=> AMP + Diphosphate + L-Prolyl-tRNA(Pro) (R03661, EC 6.1.1.15). Catalysed by prolyl-tRNA synthetase: proS (ARADI_0126).
  L-Serine => L-Seryl-tRNA(Ser). ATP + L-Serine + tRNA(Ser) <=> AMP + Diphosphate + L-Seryl-tRNA(Ser) (R03662, EC 6.1.1.11). Catalysed by seryl-tRNA synthetase: serS (ARADI_0300).
  L-Threonine => L-Threonyl-tRNA(Thr). ATP + L-Threonine + tRNA(Thr) <=> AMP + Diphosphate + L-Threonyl-tRNA(Thr) (R03663, EC 6.1.1.3). Catalysed by threonyl-tRNA synthetase: thrS (ARADI_0212).
  L-Tryptophan => L-Tryptophanyl-tRNA(Trp). ATP + L-Tryptophan + tRNA(Trp) <=> AMP + Diphosphate + L-Tryptophanyl-tRNA(Trp) (R03664, EC 6.1.1.2). Catalysed by tryptophanyl-tRNA synthetase: trpS (ARADI_0636).
  L-Valine => L-Valyl-tRNA(Val). ATP + L-Valine + tRNA(Val) <=> AMP + Diphosphate + L-Valyl-tRNA(Val) (R03665, EC 6.1.1.9). Catalysed by valyl-tRNA synthetase: valS (ARADI_0076).
  L-Aspartate => L-Aspartyl-tRNA(Asp). tRNA(Asp) + L-Aspartate + ATP <=> L-Aspartyl-tRNA(Asp) + Diphosphate + AMP (R05577, EC 6.1.1.12). Catalysed by aspartyl-tRNA synthetase: aspS (ARADI_0251).
  L-Glutamate => L-Glutamyl-tRNA(Glu). tRNA(Glu) + L-Glutamate + ATP <=> L-Glutamyl-tRNA(Glu) + Diphosphate + AMP (R05578, EC 6.1.1.17). Catalysed by glutamyl-tRNA synthetase: gltX (ARADI_0524).
  L-Serine => L-Seryl-tRNA(Sec). ATP + L-Serine + tRNA(Sec) <=> AMP + Diphosphate + L-Seryl-tRNA(Sec) (R08218, EC 6.1.1.11). Catalysed by seryl-tRNA synthetase: serS.

## Other genes on the map
  ARADI_0280: tRNA-Asn [K14220]
  ARADI_0172: tRNA-Asp [K14221]
  ARADI_0319: tRNA-Cys [K14222]
